AGORA2 Helicobacter pylori MALT: Unassigned
Organism: Helicobacter pylori MALT
4 reactions and 2 genes.
Reactions are grouped by the subsystem they have in other AGORA2 strains.

reaction | equation | compartment | EC | gene rule | PMID
Propanoate:CoA ligase (AMP-forming) irreversible | ATP + H+ + Propionate -> Propinol adenylate + Diphosphate | cytoplasm | - | A607_RS05320 | -
Propinol Adenylate:Coa Ligase (AMP-Forming) Ec:6.2.1.17 Ec:6.2.1.1 | Propinol adenylate + CoA <-> AMP + H+ + Propanoyl-CoA | cytoplasm | 6.2.1.17 | A607_RS05320 | -
Isocitrate:NADP+ Oxidoreductase (Decarboxylating) Ec:1.1.1.42 | Isocitrate + NADP+ <-> oxalatosuccinate(3-) + H+ + NADPH | cytoplasm | 1.1.1.42 | A607_RS03480 | -
Oxalosuccinate:NADP+ Oxidoreductase (Decarboxylating) Ec:1.1.1.42 | oxalatosuccinate(3-) + H+ -> 2-Oxoglutarate + CO2 | cytoplasm | 1.1.1.42 | A607_RS03480 | -

Genes: A607_RS03480, A607_RS05320